iCHO2441 (HamedRst/GEM-engine): Glycosylphosphatidylinositol (GPI)-anchor biosynthesis
Organism: an organism or community that the file does not name
28 reactions and 24 genes.
The model file names no subsystems; reactions are grouped by the subsystem or pathway that their identifiers have in BiGG, VMH, KEGG or MetaCyc, so a group may be only a fragment of its pathway.

1. GlcN-acylPI mannosyltransferase, endoplasmic reticulum (GPIMTer)
   Dolichyl phosphate D-mannose + glucosaminyl-acylphosphatidylinositol -> H+ + dolichyl phosphate(2-) + mannosyl-glucosaminyl-acylphosphatidylinositiol (H2)  (endoplasmic reticulum)
   Genes: 100764842 and 100761026

2. H2 phosphoethanolaminyl transferase, endoplasmic reticulum (H2ETer)
   mannosyl-glucosaminyl-acylphosphatidylinositiol (H2) + phosphatidylethanolamine -> diglyceride + phosphoethanolaminyl-mannosyl-glucosylaminyl-acylphosphatidylinositol (H5)  (endoplasmic reticulum)
   Genes: 100751357

3. H5 mannosyltransferase, endoplasmic reticulum (H5MTer)
   Dolichyl phosphate D-mannose + phosphoethanolaminyl-mannosyl-glucosylaminyl-acylphosphatidylinositol (H5) -> (mannosyl),(phosphoethanolaminyl)-mannosyl-glucosylaminyl-acylphosphatidylinositol (B) + H+ + dolichyl phosphate(2-)  (endoplasmic reticulum)
   Genes: 100770177

4. B mannosyltransferase, endoplasmic reticulum (BMTer)
   Dolichyl phosphate D-mannose + (mannosyl),(phosphoethanolaminyl)-mannosyl-glucosylaminyl-acylphosphatidylinositol (B) -> H+ + dolichyl phosphate(2-) + (dimannosyl),(phosphoethanolaminyl)-mannosyl-glucosylaminyl-acylphosphatidylinositol (H6)  (endoplasmic reticulum)
   Genes: 100768002

5. H6 phosphoethanolaminyl transferase, endoplasmic reticulum (H6ET3er)
   (dimannosyl),(phosphoethanolaminyl)-mannosyl-glucosylaminyl-acylphosphatidylinositol (H6) + phosphatidylethanolamine -> diglyceride + (phosphoethanolaminyl-dimannosyl),(phosphoethanolaminyl)-mannosyl-glucosaminyl-acylphosphatidylinositol (H7)  (endoplasmic reticulum)
   Genes: 100774971 and 100764893

6. H7' transamidase, endoplasmic reticulum (H7_TAer)
   (phosphoethanolaminyl-dimannosyl),(phosphoethanolaminyl)-mannosyl-glucosaminyl-acylphosphatidylinositol (H7) + glycophosphatidylinositol (GPI)-anchored protein precursor -> glycophosphatidylinositol (GPI) signal sequence (C-terminal peptide) + (phosphoethanolaminyl-dimannosyl),(phosphoethanolaminyl)-mannosyl-glucosaminyl-acylphosphatidylinositol  (endoplasmic reticulum)
   Genes: 100689380 and 100766326 and 100761996 and 100761041 and 100765538

7. glycophosphatidylinositol (GPI) deacylase, endoplasmic reticulum (GPIDA2er)
   H2O + (phosphoethanolaminyl-dimannosyl),(phosphoethanolaminyl)-mannosyl-glucosaminyl-acylphosphatidylinositol -> H+ + deacylated-(phosphoethanolaminyl-dimannosyl),(phosphoethanolaminyl)-mannosyl-glucosaminyl-acylphosphatidylinositol + Hexadecanoate (n-C16:0)  (endoplasmic reticulum)
   Genes: 100761032

8. H7 phosphoethanolaminyl transferase, endoplasmic reticulum (H7ET2er)
   phosphatidylethanolamine + (phosphoethanolaminyl-dimannosyl),(phosphoethanolaminyl)-mannosyl-glucosaminyl-acylphosphatidylinositol (H7) -> diglyceride + {[PE-Man-],[PE-]Man},{PE-}Man-GlcN-acylPI  (endoplasmic reticulum)
   Genes: 100764893 and 100765524

9. H8 mannosyltransferase, endoplasmic reticulum (H8MTer)
   Dolichyl phosphate D-mannose + {[PE-Man-],[PE-]Man},{PE-}Man-GlcN-acylPI -> H+ + dolichyl phosphate(2-) + mannosyl-3-(phosphoethanolaminyl-mannosyl)-glucosaminyl-acylphosphatidylinositol (M4A)  (endoplasmic reticulum)
   Genes: 100750622

10. H8 transamidase, endoplasmic reticulum (H8TAer)
   {[PE-Man-],[PE-]Man},{PE-}Man-GlcN-acylPI + glycophosphatidylinositol (GPI)-anchored protein precursor -> glycophosphatidylinositol (GPI) signal sequence (C-terminal peptide) + {[(Prot-PE-Man),(PE)-Man],[PE]}-Man-GlcN-acylPI  (endoplasmic reticulum)
   Genes: 100761996 and 100766326 and 100689380 and 100761041 and 100765538

11. glycophosphatidylinositol (GPI) deacylase, endoplasmic reticulum (GPIDAer)
   H2O + {[(Prot-PE-Man),(PE)-Man],[PE]}-Man-GlcN-acylPI -> H+ + deacylated-glycophosphatidylinositol (GPI)-anchored protein + Hexadecanoate (n-C16:0)  (endoplasmic reticulum)
   Genes: 100761032

12. H7 mannosyltransferase, endoplasmic reticulum (H7MTer)
   Dolichyl phosphate D-mannose + (phosphoethanolaminyl-dimannosyl),(phosphoethanolaminyl)-mannosyl-glucosaminyl-acylphosphatidylinositol (H7) -> H+ + dolichyl phosphate(2-) + ({[(mannosyl),(phosphoethanolaminyl)]-dimannosyl},{phosphoethanolaminyl})-mannosyl-glucosaminyl-acylphosphatidylinositol (M4B)  (endoplasmic reticulum)
   Genes: 100750622

13. M4B phosphoethanolaminyl transferase, endoplasmic reticulum (M4BET2er)
   phosphatidylethanolamine + ({[(mannosyl),(phosphoethanolaminyl)]-dimannosyl},{phosphoethanolaminyl})-mannosyl-glucosaminyl-acylphosphatidylinositol (M4B) -> diglyceride + mannosyl-3-(phosphoethanolaminyl-mannosyl)-glucosaminyl-acylphosphatidylinositol (M4A))  (endoplasmic reticulum)
   Genes: 100764893 and 100765524

14. M4A transamidase, endoplasmic reticulum (M4ATAer)
   glycophosphatidylinositol (GPI)-anchored protein precursor + mannosyl-3-(phosphoethanolaminyl-mannosyl)-glucosaminyl-acylphosphatidylinositol (M4A)) -> glycophosphatidylinositol (GPI) signal sequence (C-terminal peptide) + mannosyl-3-(phosphoethanolaminyl-mannosyl)-glucosaminyl-acylphosphatidylinositol-Protein (M4A)  (endoplasmic reticulum)
   Genes: 100761996 and 100766326 and 100689380 and 100761041

15. M4B transamidase, endoplasmic reticulum (M4BTAer)
   glycophosphatidylinositol (GPI)-anchored protein precursor + ({[(mannosyl),(phosphoethanolaminyl)]-dimannosyl},{phosphoethanolaminyl})-mannosyl-glucosaminyl-acylphosphatidylinositol (M4B) -> glycophosphatidylinositol (GPI) signal sequence (C-terminal peptide) + ({[(mannosyl),(phosphoethanolaminyl)]-dimannosyl},{phosphoethanolaminyl})-mannosyl-glucosaminyl-acylphosphatidylinositol-Protein (M4B)  (endoplasmic reticulum)
   Genes: 100761996 and 100689380 and 100766326 and 100761041 and 100765538

16. H6 mannosyltransferase, endoplasmic reticulum (H6MTer)
   Dolichyl phosphate D-mannose + (dimannosyl),(phosphoethanolaminyl)-mannosyl-glucosylaminyl-acylphosphatidylinositol (H6) -> H+ + dolichyl phosphate(2-) + (trimannosyl),(phosphoethanolaminyl)-mannosyl-glucosaminyl-acylphosphatidylinositol (M4C)  (endoplasmic reticulum)
   Genes: 100750622

17. M4C phosphoethanolaminyl transferase, endoplasmic reticulum (M4CET3er)
   phosphatidylethanolamine + (trimannosyl),(phosphoethanolaminyl)-mannosyl-glucosaminyl-acylphosphatidylinositol (M4C) -> diglyceride + ({[(mannosyl),(phosphoethanolaminyl)]-dimannosyl},{phosphoethanolaminyl})-mannosyl-glucosaminyl-acylphosphatidylinositol (M4B)  (endoplasmic reticulum)
   Genes: 100774971 and 100764893

18. H2 mannosyltransferase, endoplasmic reticulum (H2MTer)
   Dolichyl phosphate D-mannose + mannosyl-glucosaminyl-acylphosphatidylinositiol (H2) -> H+ + dolichyl phosphate(2-) + dimannosyl-glucosaminyl-acylphosphatidylinositol (H3)  (endoplasmic reticulum)
   Genes: 100770177

19. H3 phosphoethanolaminyl transferase, endoplasmic reticulum (H3ETer)
   phosphatidylethanolamine + dimannosyl-glucosaminyl-acylphosphatidylinositol (H3) -> (mannosyl),(phosphoethanolaminyl)-mannosyl-glucosylaminyl-acylphosphatidylinositol (B) + diglyceride  (endoplasmic reticulum)
   Genes: 100751357

20. H3 mannosyltransferase, endoplasmic reticulum (H3MTer)
   Dolichyl phosphate D-mannose + dimannosyl-glucosaminyl-acylphosphatidylinositol (H3) -> H+ + dolichyl phosphate(2-) + trimannosyl-glucosaminyl-acylphosphatidylinositol (H4)  (endoplasmic reticulum)
   Genes: 100768002

21. H4 phosphoethanolaminyl transferase, endoplasmic reticulum (H4ET3er)
   phosphatidylethanolamine + trimannosyl-glucosaminyl-acylphosphatidylinositol (H4) -> diglyceride + phosphoethanolaminyl-trimannosyl-glucosaminyl-acylphosphatidylinositol (H6')  (endoplasmic reticulum)
   Genes: 100774971 and 100764893

22. H6' phosphoethanolaminyl transferase, endoplasmic reticulum (H6_ET2er)
   phosphatidylethanolamine + phosphoethanolaminyl-trimannosyl-glucosaminyl-acylphosphatidylinositol (H6') -> diglyceride + (phosphoethanolaminyl-mannosyl),(phosphoethanolaminyl)-dimannosyl-glucosaminyl-acylphosphatidylinositol (H7')  (endoplasmic reticulum)
   Genes: 100764893

23. H7' phosphoethanolaminyl transferase, endoplasmic reticulum (H7_ETer)
   phosphatidylethanolamine + (phosphoethanolaminyl-mannosyl),(phosphoethanolaminyl)-dimannosyl-glucosaminyl-acylphosphatidylinositol (H7') -> diglyceride + {[PE-Man-],[PE-]Man},{PE-}Man-GlcN-acylPI  (endoplasmic reticulum)
   Genes: 100751357

24. H6' phosphoethanolaminyl transferase, endoplasmic reticulum (H6_ETer)
   phosphatidylethanolamine + phosphoethanolaminyl-trimannosyl-glucosaminyl-acylphosphatidylinositol (H6') -> diglyceride + (phosphoethanolaminyl-dimannosyl),(phosphoethanolaminyl)-mannosyl-glucosaminyl-acylphosphatidylinositol (H7)  (endoplasmic reticulum)
   Genes: 100751357

25. H4 phosphoethanolaminyl transferase, endoplasmic reticulum (H4ETer)
   phosphatidylethanolamine + trimannosyl-glucosaminyl-acylphosphatidylinositol (H4) -> (dimannosyl),(phosphoethanolaminyl)-mannosyl-glucosylaminyl-acylphosphatidylinositol (H6) + diglyceride  (endoplasmic reticulum)
   Genes: 100751357

26. phosphatidylinositol N-acetylglucosaminyltransferase (PIACGT)
   1-phosphatidyl-1D-myo-inositol(1-) + UDP-N-acetyl-alpha-D-glucosamine(2-) -> H+ + 6-(N-acetyl-alpha-D-glucosaminyl)-1-phosphatidyl-1D-myo-inositol(1-) + UDP  (cytosol)
   Genes: 100763403 and 100772999 and 100760756 and 100773712 and 100769477 and 100769454 and 100752242

27. N-acetylglucosaminylphosphatidylinositol deacetylase (ACGPID), EC 3.5.1.89
   H2O + 6-(N-acetyl-alpha-D-glucosaminyl)-1-phosphatidyl-1D-myo-inositol(1-) -> acetate + 6-(alpha-D-glucosaminyl)-1-phosphatidyl-1D-myo-inositol  (cytosol)
   Genes: 100752487

28. glucosaminylphosphatidyl inositol acetyltransferase (GPIAT)
   6-(alpha-D-glucosaminyl)-1-phosphatidyl-1D-myo-inositol + Palmitoyl-CoA (n-C16:0CoA) -> CoA + glucosaminyl-acylphosphatidylinositol  (cytosol)
   Genes: 100759511